Butanoate metabolism in Limosilactobacillus reuteri
Subsystem of Lreu_LR14 (Lactobacillus_reuteri_MM41A_GEM), a genome-scale metabolic model of Limosilactobacillus reuteri. It holds 3 reactions and 1 gene.
The model file names no subsystems; reactions are grouped by the subsystem or pathway that their identifiers have in BiGG, VMH, KEGG or MetaCyc, so a group may be only a fragment of its pathway.

reaction | equation | compartment | EC | gene rule | PMID
BTDD_RR: (R,R)-butanediol dehydrogenase | (R,R)-2,3-Butanediol + NAD+ ⇌ R Acetoin + H+ + NADH | cytosol | 1.1.1.4 | DKZ31_01990 | -
ACTD: Acetoin dehydrogenase | R Acetoin + NAD+ ⇌ Diacetyl + H+ + NADH | cytosol | 1.1.1.303 | DKZ31_01990 | -
HCO3E: HCO3 equilibration reaction | CO2 + H2O ⇌ H+ + Bicarbonate | cytosol | 4.2.1.1 | - | -